Organism: Saccharomyces cerevisiae S288C
Source: YMDB

Reactions of these enzymes among the pathway's metabolites
1. PA(12:0/14:1(11Z)) + Hydrogen Ion + Cytidine triphosphate => Pyrophosphate + CDP-DG(12:0/14:1(11Z)); enzyme: Phosphatidate cytidylyltransferase (CDS1), Phosphatidate cytidylyltransferase, mitochondrial (TAM41)
2. CDP-DG(12:0/14:1(11Z)) + Glycerol 3-phosphate => PGP(16:0/16:0) + Hydrogen Ion + Cytidine monophosphate; enzyme: CDP-diacylglycerol--glycerol-3-phosphate 3-phosphatidyltransferase (PGS1)
3. PGP(16:0/16:0) + water => phosphate + PG(16:0/16:0); enzyme: Phosphatidylglycerophosphatase GEP4, mitochondrial (GEP4)
4. PG(16:0/16:0) + CDP-DG(20:1(11Z)/24:1(11Z)) => Cytidine monophosphate + Hydrogen Ion + CL(12:0/14:1(11Z)/20:1(11Z)/24:1(11Z)); enzyme: Cardiolipin synthase (CRD1)
5. CL(12:0/14:1(11Z)/20:1(11Z)/24:1(11Z)) => 1-MLCL(0:0/16:0/16:0/16:0); enzyme: Cld1p (N1P9W4)
6. 2-MLCL(16:0/16:0/16:0/0:0) => CL(12:0/14:1(11Z)/20:1(11Z)/24:1(11Z)); enzyme: Taz1p (N1NWI7)

Proteins
Probable 1-acyl-sn-glycerol-3-phosphate acyltransferase (SLC1, YDL052C, P33333); Glycerol-3-phosphate O-acyltransferase 1 (GPT1, YBL011W, P32784); Glycerol-3-phosphate O-acyltransferase 2 (GPT2, YKR067W, P36148); Lysophospholipid acyltransferase (ALE1, YOR175C, Q08548); CDP-diacylglycerol--glycerol-3-phosphate 3-phosphatidyltransferase (PGS1, YCL004W, P25578); Phosphatidate cytidylyltransferase (CDS1, YBR029C, P38221); Cardiolipin synthase (CRD1, YDL142C, Q07560); Lipase 5 (TGL5, YOR081C, Q12043); Lipase 4 (TGL4, YKR089C, P36165); Phosphatidylglycerophosphatase GEP4, mitochondrial (GEP4, YHR100C, P38812); Taz1p (N1NWI7); Cld1p (N1P9W4); Mitochondrial distribution and morphology protein 35 (MDM35, YKL053C-A, O60200); Mitochondrial distribution and morphology protein 10 (MDM10, YAL010C, P18409); Maintenance of mitochondrial morphology protein 1 (MMM1, YLL006W, P41800); Mitochondrial distribution and morphology protein 34 (MDM34, YGL219C, P53083); Phosphatidate cytidylyltransferase, mitochondrial (TAM41, YGR046W, P53230); Protein UPS1, mitochondrial (UPS1, YLR193C, Q05776); Lysophosphatidic acid:oleoyl-CoA acyltransferase 1 (LOA1, YPR139C, Q06508); Mitochondrial distribution and morphology protein 12 (MDM12, YOL009C, Q92328)

Metabolites
Coenzyme A; Glycerol 3-phosphate; Pyrophosphate; LPA(16:0/0:0); Cytidine triphosphate; Palmityl-CoA; Dihydroxyacetone phosphate; Cytidine monophosphate; NADPH; NADP; hexadec-2-enoyl-CoA; palmitoyl-CoA; hydron; water; phosphate; PA(16:0/16:1(9Z)); CL(12:0/14:1(11Z)/20:1(11Z)/24:1(11Z)); 1-MLCL(0:0/16:0/16:0/16:0); 2-MLCL(16:0/16:0/16:0/0:0); CDP-DG(12:0/14:1(11Z)); CDP-DG(20:1(11Z)/24:1(11Z)); PA(12:0/14:1(11Z)); PGP(16:0/16:0); PG(16:0/16:0); Glycerone phosphate

Pathway: Cardiolipin Biosynthesis CL(12:0/14:1(11Z)/20:1(11Z)/24:1(11Z)) (PW006544)